One subsystem of GCA_000026225.1 (dienerlab/2026_strain_course), a genome-scale metabolic model of an organism or community that the file does not name: 27 reactions and 22 genes.

reaction | equation | compartment | EC | gene rule | PMID
(S)-Malate:oxygen oxidoreductase | O2 + L-Malate -> H2O2 + Oxaloacetate | cytosol | 1.1.5.4 | CU928158_2_885 | -
acetyl-CoA:oxaloacetate C-acetyltransferase (thioester-hydrolysing) | H2O + Acetyl-CoA + Oxaloacetate -> H+ + CoA + Citrate | cytosol | 2.3.3.3, 2.3.3.16, 2.3.3.1 | CU928158_2_2274 or CU928158_2_2527 | -
citrate hydroxymutase | Citrate <-> Isocitrate | cytosol | 4.2.1.3 | CU928158_2_133 or CU928158_2_1583 or CU928158_2_2526 or CU928158_2_3478 or CU928158_2_3480 or CU928158_2_3482 | -
Isocitrate:NADP+ oxidoreductase (decarboxylating) | NADP + Isocitrate -> CO2 + NADPH + 2-Oxoglutarate | cytosol | 1.1.1.42 | CU928158_2_1695 | -
Isocitrate:NADP+ oxidoreductase (decarboxylating) | NADP + Isocitrate <-> H+ + NADPH + Oxalosuccinate | cytosol | 1.1.1.42 | CU928158_2_1695 | -
oxalosuccinate carboxy-lyase (2-oxoglutarate-forming) | H+ + Oxalosuccinate -> CO2 + 2-Oxoglutarate | cytosol | 1.1.1.42 | CU928158_2_1695 | -
Isocitrate:NADP+ oxidoreductase | NADP + D-threo-Isocitric acid <-> H+ + NADPH + Oxalosuccinate | cytosol | 1.1.1.42 | CU928158_2_1695 | -
Isocitrate:NADP+ oxidoreductase | NADP + D-erythro-Isocitric acid <-> H+ + NADPH + Oxalosuccinate | cytosol | 1.1.1.42 | CU928158_2_1695 | -
isocitrate hydro-lyase (cis-aconitate-forming) | Isocitrate <-> H2O + cis-Aconitate | cytosol | 4.2.1.3 | CU928158_2_133 or CU928158_2_1583 or CU928158_2_2526 or CU928158_2_3478 or CU928158_2_3480 or CU928158_2_3482 | -
citrate hydro-lyase (cis-aconitate-forming) | Citrate <-> H2O + cis-Aconitate | cytosol | 4.2.1.3 | CU928158_2_133 or CU928158_2_1583 or CU928158_2_2526 or CU928158_2_3478 or CU928158_2_3480 or CU928158_2_3482 | -
isocitrate hydro-lyase (cis-aconitate-forming) | D-threo-Isocitric acid <-> H2O + cis-Aconitate | cytosol | 4.2.1.3 | CU928158_2_133 or CU928158_2_1583 or CU928158_2_2526 or CU928158_2_3478 or CU928158_2_3480 or CU928158_2_3482 | -
isocitrate hydro-lyase (cis-aconitate-forming) | D-erythro-Isocitric acid <-> H2O + cis-Aconitate | cytosol | 4.2.1.3 | CU928158_2_133 or CU928158_2_1583 or CU928158_2_2526 or CU928158_2_3478 or CU928158_2_3480 or CU928158_2_3482 | -
citrate hydroxymutase | Citrate <-> D-threo-Isocitric acid | cytosol | 4.2.1.3 | CU928158_2_133 or CU928158_2_1583 or CU928158_2_2526 or CU928158_2_3478 or CU928158_2_3480 or CU928158_2_3482 | -
Isocitrate:NADP+ oxidoreductase (decarboxylating) | NADP + D-threo-Isocitric acid -> CO2 + NADPH + 2-Oxoglutarate | cytosol | 1.1.1.42 | CU928158_2_1695 | -
citrate hydroxymutase | Citrate <-> D-erythro-Isocitric acid | cytosol | 4.2.1.3 | CU928158_2_133 or CU928158_2_1583 or CU928158_2_2526 or CU928158_2_3478 or CU928158_2_3480 or CU928158_2_3482 | -
Isocitrate:NADP+ oxidoreductase (decarboxylating) | NADP + D-erythro-Isocitric acid -> CO2 + NADPH + 2-Oxoglutarate | cytosol | 1.1.1.42 | CU928158_2_1695 | -
(S)-malate hydro-lyase (fumarate-forming) | L-Malate <-> H2O + Fumarate | cytosol | 4.2.1.2 | CU928158_2_1335 or CU928158_2_1336 or CU928158_2_2264 or CU928158_2_2718 or CU928158_2_3949 or CU928158_2_3963 | -
fumarate reductase | Fumarate + Menaquinol 8 -> Succinate + Menaquinone 8 | cytosol | 1.3.5.1 | (CU928158_2_2271 or CU928158_2_3978 or CU928158_2_3979 or CU928158_2_455) and CU928158_2_3976 and CU928158_2_3977 | -
fumarate reductase complex (i.e. FRD, involved in anaerobic respiration, repressed in aerobic respiration) | Succinate + Ubiquinone-8 -> Fumarate + Ubiquinol-8 | cytosol | 1.3.5.1 | (CU928158_2_2271 or CU928158_2_3978 or CU928158_2_3979 or CU928158_2_455) and CU928158_2_3976 and CU928158_2_3977 | -
fumarate reductase | Fumarate + 2-Demethylmenaquinol 8 -> Succinate + 2-Demethylmenaquinone 8 | cytosol | 1.3.5.1 | (CU928158_2_2271 or CU928158_2_3978 or CU928158_2_3979 or CU928158_2_455) and CU928158_2_3976 and CU928158_2_3977 | -
Succinic dehydrogenase | Succinate + Ubiquinone-6 -> Fumarate + Ubiquinol-6 | cytosol | 1.3.5.1 | (CU928158_2_2271 or CU928158_2_3978 or CU928158_2_3979 or CU928158_2_455) and CU928158_2_3976 and CU928158_2_3977 | -
fumarate reductase | Fumarate + Menaquinol6 -> Succinate + Menaquinone6 | cytosol | 1.3.5.1 | (CU928158_2_2271 or CU928158_2_3978 or CU928158_2_3979 or CU928158_2_455) and CU928158_2_3976 and CU928158_2_3977 | -
succinate dehydrogenase (menaquinol 7:0 proton) | Fumarate [cytosol] + mql7 [extracellular space] <-> Succinate [cytosol] + Menaquinone 7 [extracellular space] | several | 1.3.5.1 | (CU928158_2_2271 or CU928158_2_3978 or CU928158_2_3979 or CU928158_2_455) and CU928158_2_3976 and CU928158_2_3977 | -
MDH4 | L-Malate + Menaquinone6 -> Oxaloacetate + Menaquinol6 | cytosol | 1.1.5.4 | CU928158_2_885 | -
succinate dehydrogenase (methylmenaquinol 7: 0proton) | Fumarate [cytosol] + methymenaquinol 7 [extracellular space] -> Succinate [cytosol] + methylmenaquinone 7 [extracellular space] | several | 1.3.5.1 | (CU928158_2_2271 or CU928158_2_3978 or CU928158_2_3979 or CU928158_2_455) and CU928158_2_3976 and CU928158_2_3977 | -
Malate dehydrogenase (menaquinone 8 as acceptor) | L-Malate + Menaquinone 8 -> Oxaloacetate + Menaquinol 8 | cytosol | 1.1.5.4 | CU928158_2_885 | -
FAD-dependent malate dehydrogenase | L-Malate + Ubiquinone-8 -> Oxaloacetate + Ubiquinol-8 | cytosol | 1.1.5.4 | CU928158_2_885 | -

Subsystem: TCA cycle VII (acetate-producers)